Generic genome-scale metabolic model of Homo sapiens (QuantitativeBiology/ai-hackathon-humangem): Fatty acid metabolism
Organism: Homo sapiens
44 reactions and 10 genes.

- H+ + mead acid + NADPH + O2 => H2O + NADP+ + 19-hydroxy-(5Z,8Z,11Z)-eicosatrienoate in the endoplasmic reticulum. mead acid (omega-1)-hydroxylase (EC 1.14.14.1), encoded by CYP2E1. PMID 18577768. Rhea 50076; MetaNetX MNXR169432.
- EPA + H+ + NADPH + O2 => H2O + NADP+ + 19-hydroxy-(5Z,8Z,11Z,14Z,17Z)-eicosapentaenoate in the endoplasmic reticulum. eicosapentaenoate (omega-1)-hydroxylase (EC 1.14.14.1), encoded by CYP2E1. PMID 18577768. Rhea 39787; MetaNetX MNXR167706.
- DHA + H+ + NADPH + O2 => H2O + NADP+ + 21-hydroxy-(4Z,7Z,10Z,13Z,16Z,19Z)-docosahexaenoate in the endoplasmic reticulum. docosahexaenoate (omega-1)-hydroxylase (EC 1.14.14.1), encoded by CYP2E1. PMID 18577768. Rhea 50088; MetaNetX MNXR169433.
- H+ + lauric acid + NADPH + O2 => H2O + NADP+ + 11-hydroxydodecanoate in the endoplasmic reticulum. laurate (omega-1)-hydroxylase (EC 1.14.14.1), encoded by CYP2E1. PMID 10553002. Rhea 39751; MetaNetX MNXR167698.
- H2O + hexadecenal + NAD+ => 2 H+ + NADH + (E)-hexadec-2-enoate in the endoplasmic reticulum. MAR20046 (EC 1.2.1.3), encoded by ALDH3A2. Rhea 36135; MetaNetX MNXR120270.
- H2O + hexadecenal + NAD+ => 2 H+ + NADH + (E)-hexadec-2-enoate in the cytosol. MAR20047 (EC 1.2.1.3), encoded by ALDH3A2. Rhea 36135; MetaNetX MNXR120270.
- 2 H+ + NADH + palmitate => H2O + hexadecanal + NAD+ in the endoplasmic reticulum. MAR20048 (EC 1.2.1.48), encoded by ALDH3A2. Rhea 33739; KEGG R01704; MetaNetX MNXR95739.
- H2O + NAD+ + 22-oxodocosanoate => 2 H+ + NADH + docosanedioic acid in the endoplasmic reticulum. MAR20049 (EC 1.2.1.-), encoded by ALDH3A2. Rhea 39015; MetaNetX MNXR167567.
- H2O + NAD+ + 22-oxodocosanoate => 2 H+ + NADH + docosanedioic acid in the cytosol. MAR20050 (EC 1.2.1.-), encoded by ALDH3A2. Rhea 39015; MetaNetX MNXR167567.
- 2(S)-pristanal + H2O + NAD+ => 2 H+ + NADH + (2S)-pristanic acid in the endoplasmic reticulum. MAR20051 (EC 1.2.1.-), encoded by ALDH3A2. Rhea 44016; MetaNetX MNXR95747.
- H2O + NAD+ + octadecanal => 2 H+ + NADH + stearate in the endoplasmic reticulum. MAR20053 (EC 1.2.1.48), encoded by ALDH3A2. Rhea 44020; MetaNetX MNXR95741.
- H2O + NAD+ + octadecanal => 2 H+ + NADH + stearate in the cytosol. MAR20054 (EC 1.2.1.48), encoded by ALDH3A2. Rhea 44020; MetaNetX MNXR95741.
- 2 H+ + lauric acid + NADH => H2O + NAD+ + dodecanal in the endoplasmic reticulum. MAR20055 (EC 1.2.1.3, 1.2.1.48, 1.2.1.5), encoded by ALDH3A2. Rhea 44168; MetaNetX MNXR95735.
- H2O + NAD+ + decanal => decanoic acid + 2 H+ + NADH in the endoplasmic reticulum. MAR20057 (EC 1.2.1.3, 1.2.1.48, 1.2.1.5), encoded by ALDH3A2. Rhea 44104; MetaNetX MNXR95733.
- H2O + NAD+ + decanal => decanoic acid + 2 H+ + NADH in the cytosol. MAR20058 (EC 1.2.1.3, 1.2.1.48, 1.2.1.5), encoded by ALDH3A2. Rhea 44104; MetaNetX MNXR95733.
- H2O + NAD+ + tetradecanal => 2 H+ + myristic acid + NADH in the endoplasmic reticulum. MAR20059 (EC 1.2.1.48, 1.2.1.5), encoded by ALDH3A2. Rhea 44172; MetaNetX MNXR95737.
- H+ + myristic acid + NADPH + O2 => H2O + NADP+ + 13-hydroxytetradecanoate in the endoplasmic reticulum. myristate (omega-1)-hydroxylase (EC 1.14.14.1), encoded by CYP2E1. PMID 10553002. Rhea 50096; MetaNetX MNXR169435.
- H2O + NAD+ + tetradecanal => 2 H+ + myristic acid + NADH in the cytosol. MAR20060 (EC 1.2.1.48, 1.2.1.5), encoded by ALDH3A2. Rhea 44172; MetaNetX MNXR95737.
- H2O + NAD+ + heptanal => 2 H+ + heptylic acid + NADH in the endoplasmic reticulum. MAR20062 (EC 1.2.1.3, 1.2.1.5), encoded by ALDH3A2. Rhea 44108; MetaNetX MNXR95759.
- H2O + NAD+ + heptanal => 2 H+ + heptylic acid + NADH in the cytosol. MAR20063 (EC 1.2.1.3, 1.2.1.5), encoded by ALDH3A2. Rhea 44108; MetaNetX MNXR95759.
- NAD+ + all-trans-4-hydroxyretinol => H+ + NADH + all-trans-4-hydroxyretinal in the cytosol. MAR20067 (EC 1.1.1.1), encoded by ADH1B. Rhea 55936; MetaNetX MNXR197320.
- H2O + N-(5Z,8Z,11Z,14Z-eicosatetraenoyl)-sphinganine => arachidonate + sphinganine in the endoplasmic reticulum. MAR20073 (EC 3.5.1.23), encoded by ACER3. Rhea 45376; MetaNetX MNXR168658.
- H2O + N-(5Z,8Z,11Z,14Z-eicosatetraenoyl)-sphinganine => arachidonate + sphinganine in the Golgi apparatus. MAR20074 (EC 3.5.1.23), encoded by ACER3. Rhea 45376; MetaNetX MNXR168658.
- H2O + N-(5Z,8Z,11Z,14Z-eicosatetraenoyl)-(4R)-hydroxysphinganine => arachidonate + phytosphingosine in the endoplasmic reticulum. MAR20075 (EC 3.5.1.23), encoded by ACER3. Rhea 45380; MetaNetX MNXR168659.
- H2O + N-(5Z,8Z,11Z,14Z-eicosatetraenoyl)-(4R)-hydroxysphinganine => arachidonate + phytosphingosine in the Golgi apparatus. MAR20076 (EC 3.5.1.23), encoded by ACER3. Rhea 45380; MetaNetX MNXR168659.
- H2O + N-(11Z-eicosenoyl)-sphing-4-enine => cis-gondoic acid + sphingosine in the endoplasmic reticulum. MAR20077 (EC 3.5.1.23), encoded by ACER3. Rhea 45356; MetaNetX MNXR168653.
- H2O + N-(11Z-eicosenoyl)-sphing-4-enine => cis-gondoic acid + sphingosine in the Golgi apparatus. MAR20078 (EC 3.5.1.23), encoded by ACER3. Rhea 45356; MetaNetX MNXR168653.
- H2O + N-(11Z-eicosenoyl)-sphinganine => cis-gondoic acid + sphinganine in the endoplasmic reticulum. MAR20079 (EC 3.5.1.23), encoded by ACER3. Rhea 45360; MetaNetX MNXR168654.
- H2O + N-(11Z-eicosenoyl)-sphinganine => cis-gondoic acid + sphinganine in the Golgi apparatus. MAR20080 (EC 3.5.1.23), encoded by ACER3. Rhea 45360; MetaNetX MNXR168654.
- H2O + N-(11Z-eicosenoyl)-(4R)-hydroxysphinganine => cis-gondoic acid + phytosphingosine in the endoplasmic reticulum. MAR20081 (EC 3.5.1.23), encoded by ACER3. Rhea 45364; MetaNetX MNXR168655.
- H2O + N-(11Z-eicosenoyl)-(4R)-hydroxysphinganine => cis-gondoic acid + phytosphingosine in the Golgi apparatus. MAR20082 (EC 3.5.1.23), encoded by ACER3. Rhea 45364; MetaNetX MNXR168655.
- H2O + N-(9Z-octadecenoyl)-sphing-4-enine => oleate + sphingosine in the endoplasmic reticulum. MAR20083 (EC 3.5.1.23), encoded by ACER3. Rhea 41299; MetaNetX MNXR167977.
- H2O + N-(9Z-octadecenoyl)-sphing-4-enine => elaidate + sphingosine in the Golgi apparatus. MAR20084 (EC 3.5.1.23), encoded by ACER3. Rhea 41299; MetaNetX MNXR167977.
- H2O + N-(9Z-octadecenoyl)-sphinganine => oleate + sphinganine in the endoplasmic reticulum. MAR20085 (EC 3.5.1.23), encoded by ACER3. Rhea 45372; MetaNetX MNXR168657.
- H2O + N-(9Z-octadecenoyl)-sphinganine => elaidate + sphinganine in the Golgi apparatus. MAR20086 (EC 3.5.1.23), encoded by ACER3. Rhea 45372; MetaNetX MNXR168657.
- H2O + N-(9Z-octadecenoyl)-(4R)-hydroxysphinganine => oleate + phytosphingosine in the endoplasmic reticulum. MAR20087 (EC 3.5.1.23), encoded by ACER3. Rhea 45368; MetaNetX MNXR168656.
- H2O + N-(9Z-octadecenoyl)-(4R)-hydroxysphinganine => elaidate + phytosphingosine in the Golgi apparatus. MAR20088 (EC 3.5.1.23), encoded by ACER3. Rhea 45368; MetaNetX MNXR168656.
- H2O + Palmitoylethanolamide => ethanolamine + palmitate in the cytosol. MAR20093 (EC 3.5.1.60, 3.5.1.99), encoded by NAAA. Rhea 45064; MetaNetX MNXR168605.
- 2 H+ + NADH + palmitate => H2O + hexadecanal + NAD+ in the cytosol. MAR20016 (EC 1.2.1.48), encoded by ALDH3B2 or ALDH3B2 or ALDH3B1 or ALDH3A2. Rhea 33739; KEGG R01704; MetaNetX MNXR95739.
- H2O + C12:0-Ethanolamide, Didecanoyl Ethanolamide => ethanolamine + lauric acid in the cytosol. MAR20094 (EC 3.5.1.99), encoded by NAAA. Rhea 45456; MetaNetX MNXR168677.
- 2 H+ + lauric acid + NADH => H2O + NAD+ + dodecanal in the cytosol. MAR20056 (EC 1.2.1.3, 1.2.1.48, 1.2.1.5), encoded by ALDH3A2. Rhea 44168; MetaNetX MNXR95735.
- H2O + C14:0-Ethanolamide, Tetradecanoyl Ethanolamide => ethanolamine + myristic acid in the cytosol. MAR20095 (EC 3.5.1.99), encoded by NAAA. Rhea 45452; MetaNetX MNXR168676.
- H2O + N-hexadecanoylsphing-4-enine => palmitate + sphingosine in the cytosol. MAR20096 (EC 3.5.1.23), encoded by ASAH1 or NAAA or ACER2 or ASAH2. Rhea 38891; MetaNetX MNXR197296.
- H2O + N-dodecanoylsphing-4-enine => lauric acid + sphingosine in the cytosol. MAR20097 (EC 3.5.1.23), encoded by ASAH1 or NAAA or ACER2 or ASAH2. Rhea 41291; MetaNetX MNXR197268.